One subsystem of Phycisphaera-mikurensis (paromita98/RECONSTRUCTION-OF-GENOME-SCALE-METABOLIC-MODEL), a genome-scale metabolic model of Phycisphaera mikurensis: 8 reactions and 6 genes.

reaction | equation | compartment | EC | gene rule | PMID
(S)-malate:NAD+ oxidoreductase | NAD + L-Malate ⇌ H+ + NADH + Oxaloacetate | cytosol | 1.1.1.37 | NC_017080_1_2152902_2153867 | -
(S)-malate hydro-lyase (fumarate-forming) | L-Malate ⇌ H2O + Fumarate | cytosol | 4.2.1.2 | NC_017080_1_1795643_1797055 | -
fumarate reductase | Fumarate + Menaquinol 8 → Succinate + Menaquinone 8 | cytosol | 1.3.5.1 | NC_017080_1_1790169_1789537 or NC_017080_1_2702126_2700492 | -
succinate dehydrogenase (menaquinol 7:0 proton) | Fumarate [cytosol] + mql7 [extracellular space] ⇌ Succinate [cytosol] + Menaquinone 7 [extracellular space] | several | 1.3.5.1 | NC_017080_1_1790169_1789537 or NC_017080_1_2702126_2700492 | -
fumarate reductase | Fumarate + 2-Demethylmenaquinol 8 → Succinate + 2-Demethylmenaquinone 8 | cytosol | 1.3.5.1 | NC_017080_1_1790169_1789537 or NC_017080_1_2702126_2700492 | -
fumarate reductase | Fumarate + Menaquinol6 → Succinate + Menaquinone6 | cytosol | 1.3.5.1, 1.3.5.4 | NC_017080_1_2702126_2700492 | -
succinate dehydrogenase (methylmenaquinol 7: 0proton) | Fumarate [cytosol] + methymenaquinol 7 [extracellular space] → Succinate [cytosol] + methylmenaquinone 7 [extracellular space] | several | 1.3.5.1 | NC_017080_1_1790169_1789537 or NC_017080_1_2702126_2700492 | -
methylmalonyl-CoA carboxy-lyase | H+ + L-methylmalonyl-CoA → CO2 + Propionyl-CoA | cytosol | 4.1.1.9 | NC_017080_1_2698857_2697613 or NC_017080_1_347468_346176 | -

Genes: NC_017080_1_2152902_2153867, NC_017080_1_1795643_1797055, NC_017080_1_1790169_1789537, NC_017080_1_2702126_2700492, NC_017080_1_2698857_2697613, NC_017080_1_347468_346176

Subsystem: PWY-8086-GS